Pathway: Ascorbate and aldarate metabolism - Streptomyces sp. CA-256286
KEGG pathway stcz00053
Organism: Streptomyces sp. CA-256286 (Prokaryotes > Bacteria > Actinomycetota > Streptomyces)
Projected from a reference pathway through KEGG orthologs, so not all of it need apply to this organism.
Only part of this genome's gene assignments is listed here.
Class: Metabolism > Carbohydrate metabolism

[Reactions]
* D-Glucuronolactone <=> D-Glucarate. D-Glucuronolactone + NAD+ + 2 H2O <=> D-Glucarate + NADH + H+ (R02957, EC 1.2.1.3). Catalysed by aldehyde dehydrogenase (NAD+): JHY03_11550, JHY03_30260.
* 2,5-Dioxopentanoate <=> 2-Oxoglutarate. 2,5-Dioxopentanoate + NADP+ + H2O <=> 2-Oxoglutarate + NADPH + H+ (R00264, EC 1.2.1.3). Catalysed by aldehyde dehydrogenase (NAD+): JHY03_11550, JHY03_30260.
